# Metabolic pathways - Sulfitobacter sp. TCYB15 (part 4 of 4)
KEGG pathway suly01100
Organism: Sulfitobacter sp. TCYB15 (Prokaryotes > Bacteria > Alphaproteobacteria > Sulfitobacter)
Genes are placed on KEGG's reference pathway by orthology. The organism may not use every step.
Only part of this genome's gene assignments is listed here.

## Further reactions
* Guanine <=> GMP. GMP + Diphosphate <=> Guanine + 5-Phospho-alpha-D-ribose 1-diphosphate (R01229, EC 2.4.2.22, 2.4.2.8). Catalysed by hypoxanthine phosphoribosyltransferase: hpt (ABM428_09300); xanthine phosphoribosyltransferase: gpt (ABM428_10490).
* Xanthine <=> Xanthosine 5'-phosphate. Xanthosine 5'-phosphate + Diphosphate <=> Xanthine + 5-Phospho-alpha-D-ribose 1-diphosphate (R02142, EC 2.4.2.22, 2.4.2.8). Catalysed by hypoxanthine phosphoribosyltransferase: hpt; xanthine phosphoribosyltransferase: gpt.
* Xanthosine 5'-phosphate <=> Xanthosine. Xanthosine 5'-phosphate + H2O <=> Xanthosine + Orthophosphate (R02719, EC 3.1.3.5). Catalysed by 5'/3'-nucleotidase: surE.
* Xanthosine <=> Xanthine. Xanthosine + Orthophosphate <=> Xanthine + alpha-D-Ribose 1-phosphate (R02297, EC 2.4.2.1). Catalysed by purine-nucleoside phosphorylase: deoD.
* dGTP <=> dGMP. dGTP + H2O <=> dGMP + Diphosphate (R01855, EC 3.6.1.-). Catalysed by XTP/dITP diphosphohydrolase: rdgB (ABM428_01930).
* Deoxyguanosine <=> dGMP. dGMP + H2O <=> Deoxyguanosine + Orthophosphate (R01968, EC 3.1.3.5). Catalysed by 5'/3'-nucleotidase: surE.
* Deoxyguanosine <=> Guanine. Deoxyguanosine + Orthophosphate <=> Guanine + 2-Deoxy-D-ribose 1-phosphate (R01969, EC 2.4.2.1). Catalysed by purine-nucleoside phosphorylase: deoD.
* Tetrahydrofolate <=> 10-Formyltetrahydrofolate. 10-Formyltetrahydrofolate + H2O <=> Formate + Tetrahydrofolate (R00944, EC 3.5.1.10). Catalysed by formyltetrahydrofolate deformylase: purU (ABM428_02970).
* Tetrahydrofolate <=> 10-Formyltetrahydrofolate. L-Methionyl-tRNA + 10-Formyltetrahydrofolate <=> Tetrahydrofolate + N-Formylmethionyl-tRNA (R03940, EC 2.1.2.9). Catalysed by methionyl-tRNA formyltransferase: fmt (ABM428_13915).
* Tetrahydrofolate <=> 5,10-Methenyltetrahydrofolate. 5'-Phosphoribosylglycinamide + 5,10-Methenyltetrahydrofolate + H2O <=> 5'-Phosphoribosyl-N-formylglycinamide + Tetrahydrofolate (R04326, EC 2.1.2.2). Catalysed by phosphoribosylglycinamide formyltransferase 1: purN.
* Thiosulfate <=> Sulfite. Thiosulfate + Cyanide ion <=> Sulfite + Thiocyanate (R01931, EC 2.8.1.1). Catalysed by thiosulfate/3-mercaptopyruvate sulfurtransferase: sseA.
* Adenosine <=> Adenine. Adenosine + Orthophosphate <=> Adenine + alpha-D-Ribose 1-phosphate (R01561, EC 2.4.2.1). Catalysed by purine-nucleoside phosphorylase: deoD; purine-nucleoside/S-methyl-5'-thioadenosine phosphorylase / adenosine deaminase: pgeF.
* ATP <=> AMP. ATP + H2O <=> AMP + Diphosphate (R00087, EC 3.6.1.9). Catalysed by nucleoside triphosphate diphosphatase: mazG.
* dATP <=> dADP. dATP + Pyruvate <=> dADP + Phosphoenolpyruvate (R01138, EC 2.7.1.40). Catalysed by pyruvate kinase: pyk.
* dAMP <=> Deoxyadenosine. dAMP + H2O <=> Deoxyadenosine + Orthophosphate (R02088, EC 3.1.3.5). Catalysed by 5'/3'-nucleotidase: surE.
* Deoxyadenosine <=> Adenine. Deoxyadenosine + Orthophosphate <=> Adenine + 2-Deoxy-D-ribose 1-phosphate (R02557, EC 2.4.2.1). Catalysed by purine-nucleoside phosphorylase: deoD.
* Cob(I)yrinate a,c diamide <=> Adenosyl cobyrinate a,c diamide. Cob(I)yrinate a,c diamide + ATP <=> Adenosyl cobyrinate a,c diamide + Triphosphate (R05220, EC 2.5.1.17). Catalysed by cob(I)alamin adenosyltransferase: cobO.
* Hypoxanthine <=> Adenine. Adenine + H2O <=> Hypoxanthine + Ammonia (R01244, EC 3.5.4.2). Catalysed by adenine deaminase: ade (ABM428_02405).
* Hypoxanthine <=> Deoxyinosine. Deoxyinosine + Orthophosphate <=> Hypoxanthine + 2-Deoxy-D-ribose 1-phosphate (R02748, EC 2.4.2.1). Catalysed by purine-nucleoside phosphorylase: deoD.
* IMP <=> Hypoxanthine. IMP + Diphosphate <=> Hypoxanthine + 5-Phospho-alpha-D-ribose 1-diphosphate (R01132, EC 2.4.2.8). Catalysed by hypoxanthine phosphoribosyltransferase: hpt.
* Dimethylallyl diphosphate <=> tRNA containing 6-isopentenyladenosine. Dimethylallyl diphosphate + tRNA adenine <=> Diphosphate + tRNA containing 6-isopentenyladenosine (R01122, EC 2.5.1.75). Catalysed by tRNA dimethylallyltransferase: miaA (ABM428_09080).
* alpha-D-Glucose <=> D-Fructose (R00878, EC 5.3.1.5). Catalysed by xylose isomerase: xylA (ABM428_01745).
* D-Mannose <=> D-Mannose 6-phosphate. Protein N(pi)-phospho-L-histidine + D-Mannose <=> Protein histidine + D-Mannose 6-phosphate (R02630, EC 2.7.1.191). Catalysed by mannose PTS system EIIA component: ABM428_13770.
* alpha-D-Glucose <=> beta-D-Glucose (R01602, EC 5.1.3.3). Catalysed by aldose 1-epimerase: ABM428_16195.
* CTP <=> CMP. CTP + H2O <=> CMP + Diphosphate (R00515, EC 3.6.1.9). Catalysed by nucleoside triphosphate diphosphatase: mazG.
* CMP <=> Cytidine. CMP + H2O <=> Cytidine + Orthophosphate (R00511, EC 3.1.3.5). Catalysed by 5'/3'-nucleotidase: surE.
* dUDP <=> dUMP. ATP + dUMP <=> ADP + dUDP (R02098, EC 2.7.4.9). Catalysed by dTMP kinase: tmk.
* L-Serine <=> 5,10-Methylenetetrahydromethanopterin. L-Serine + 5,6,7,8-Tetrahydromethanopterin <=> 5,10-Methylenetetrahydromethanopterin + Glycine + H2O (R09099, EC 2.1.2.1). Catalysed by glycine hydroxymethyltransferase: glyA.
* Chitobiose <=> N-Acetyl-D-glucosamine. Chitobiose + H2O <=> 2 N-Acetyl-D-glucosamine (R00022, EC 3.2.1.52). Catalysed by beta-N-acetylhexosaminidase: nagZ (ABM428_10345).
* Uroporphyrinogen I <=> Coproporphyrinogen I. Uroporphyrinogen I <=> Coproporphyrinogen I + 4 CO2 (R04972, EC 4.1.1.37). Catalysed by uroporphyrinogen decarboxylase: hemE.
* Heme <=> Heme O. Heme + H2O + trans,trans-Farnesyl diphosphate <=> Heme O + Diphosphate (R07411, EC 2.5.1.141). Catalysed by heme o synthase: cyoE (ABM428_04475).
* Heme O <=> Heme A. Heme O + H2O + 2 Acceptor <=> Heme A + 2 Reduced acceptor (R07412, EC 1.17.99.9). Catalysed by heme a synthase: ctaA (ABM428_10160).
* Hydroxyproline <=> L-1-Pyrroline-3-hydroxy-5-carboxylate. Hydroxyproline + NAD+ <=> L-1-Pyrroline-3-hydroxy-5-carboxylate + NADH + H+ (R03291, EC 1.5.1.2). Catalysed by pyrroline-5-carboxylate reductase: proC.
* Hydroxyproline <=> L-1-Pyrroline-3-hydroxy-5-carboxylate. Hydroxyproline + NADP+ <=> L-1-Pyrroline-3-hydroxy-5-carboxylate + NADPH + H+ (R03293, EC 1.5.1.2). Catalysed by pyrroline-5-carboxylate reductase: proC.
* UMP <=> UTP. UTP + H2O <=> UMP + Diphosphate (R00662, EC 3.6.1.9). Catalysed by nucleoside triphosphate diphosphatase: mazG.
* UMP <=> Uridine. UMP + H2O <=> Uridine + Orthophosphate (R00963, EC 3.1.3.5). Catalysed by 5'/3'-nucleotidase: surE.
* UMP <=> Uracil. UMP + Diphosphate <=> Uracil + 5-Phospho-alpha-D-ribose 1-diphosphate (R00966, EC 2.4.2.9). Catalysed by uracil phosphoribosyltransferase: upp (ABM428_12630).
* Thiamin diphosphate <=> Thiamin monophosphate. Thiamin diphosphate + H2O <=> Thiamin monophosphate + Orthophosphate (R00615, EC 3.6.1.-). Catalysed by ribosome biogenesis GTPase / thiamine phosphate phosphatase: rsgA.
* 4-Hydroxybenzoate <=> 3,4-Dihydroxybenzoate. 4-Hydroxybenzoate + Oxygen + NADPH + H+ <=> 3,4-Dihydroxybenzoate + NADP+ + H2O (R01298, EC 1.14.13.2). Catalysed by p-hydroxybenzoate 3-monooxygenase: pobA (ABM428_03110).
* 2-Polyprenyl-6-methoxyphenol <=> 2-Polyprenyl-6-methoxy-1,4-benzoquinone. 2-Polyprenyl-6-methoxyphenol + Oxygen <=> 2-Polyprenyl-6-methoxy-1,4-benzoquinone + H2O (R08773, EC 1.14.13.-). Catalysed by 2-octaprenyl-6-methoxyphenol hydroxylase: ABM428_00665.
* 2-Polyprenyl-6-methoxy-1,4-benzoquinone <=> 2-Polyprenyl-3-methyl-6-methoxy-1,4-benzoquinone. 2-Polyprenyl-6-methoxy-1,4-benzoquinone + S-Adenosyl-L-methionine <=> 2-Polyprenyl-3-methyl-6-methoxy-1,4-benzoquinone + S-Adenosyl-L-homocysteine (R08774). Catalysed by demethylmenaquinone methyltransferase / 2-methoxy-6-polyprenyl-1,4-benzoquinol methylase: ubiE.
* Links Ubiquinol and Ubiquinone. 2 Ubiquinol + Oxygen + 4 H+ <=> 2 Ubiquinone + 2 H2O + 4 H+ (R11325, EC 7.1.1.7). Catalysed by cytochrome bd ubiquinol oxidase subunit I: ABM428_13280; cytochrome bd ubiquinol oxidase subunit II: cydB (ABM428_13275).
* Carboxynorspermidine <=> Norspermidine. Carboxynorspermidine <=> Norspermidine + CO2 (R09082, EC 4.1.1.96). Catalysed by carboxynorspermidine decarboxylase: nspC (ABM428_13340).
* UDP-N-acetylmuramoyl-L-alanyl-gamma-D-glutamyl-meso-2,6-diaminopimelate <=> UDP-N-acetylmuramoyl-L-alanyl-D-glutamyl-6-carboxy-L-lysyl-D-alanyl-D-alanine. ATP + UDP-N-acetylmuramoyl-L-alanyl-gamma-D-glutamyl-meso-2,6-diaminopimelate + D-Alanyl-D-alanine <=> ADP + Orthophosphate + UDP-N-acetylmuramoyl-L-alanyl-D-glutamyl-6-carboxy-L-lysyl-D-alanyl-D-alanine (R04617, EC 6.3.2.10). Catalysed by UDP-N-acetylmuramoyl-tripeptide--D-alanyl-D-alanine ligase: murF (ABM428_11330).
* UDP-N-acetylmuramoyl-L-alanyl-D-glutamyl-6-carboxy-L-lysyl-D-alanyl-D-alanine <=> Undecaprenyl-diphospho-N-acetylmuramoyl-L-alanyl-D-glutamyl-meso-2,6-diaminopimeloyl-D-alanyl-D-alanine. UDP-N-acetylmuramoyl-L-alanyl-D-glutamyl-6-carboxy-L-lysyl-D-alanyl-D-alanine + di-trans,poly-cis-Undecaprenyl phosphate <=> UMP + Undecaprenyl-diphospho-N-acetylmuramoyl-L-alanyl-D-glutamyl-meso-2,6-diaminopimeloyl-D-alanyl-D-alanine (R05630, EC 2.7.8.13). Catalysed by phospho-N-acetylmuramoyl-pentapeptide-transferase: mraY (ABM428_11325).
* UDP-glucose <=> D-Glucose 1-phosphate. UDP-glucose + H2O <=> UMP + D-Glucose 1-phosphate (R00287, EC 3.6.1.9). Catalysed by nucleoside triphosphate diphosphatase: mazG.
* Sucrose <=> D-Glucose 1-phosphate. Sucrose + Orthophosphate <=> D-Fructose + D-Glucose 1-phosphate (R00803, EC 2.4.1.7). Catalysed by sucrose phosphorylase: ABM428_06925.
* D-Glucuronolactone <=> D-Glucarate. D-Glucuronolactone + NAD+ + 2 H2O <=> D-Glucarate + NADH + H+ (R02957, EC 1.2.1.3). Catalysed by aldehyde dehydrogenase (NAD+): ABM428_15890.
* Indole-3-acetaldehyde <=> Indole-3-acetate. Indole-3-acetaldehyde + NAD+ + H2O <=> Indole-3-acetate + NADH + H+ (R02678, EC 1.2.1.3). Catalysed by aldehyde dehydrogenase (NAD+): ABM428_15890.
* (Indol-3-yl)acetamide <=> Indole-3-acetate. (Indol-3-yl)acetamide + H2O <=> Indole-3-acetate + Ammonia (R03096, EC 3.5.1.4). Catalysed by amidase: ABM428_08800.
* (Indol-3-yl)acetamide <=> 3-Indoleacetonitrile. (Indol-3-yl)acetamide <=> 3-Indoleacetonitrile + H2O (R04020, EC 4.2.1.84). Catalysed by nitrile hydratase subunit alpha: nthA (ABM428_15370); nitrile hydratase subunit beta: nthB (ABM428_15375).
* Phenylacetyl-CoA <=> Phenylacetic acid. Phenylacetyl-CoA + H2O <=> Phenylacetic acid + CoA (R09840, EC 3.1.2.-). Catalysed by acyl-CoA thioesterase: paaI (ABM428_00910).
* L-Formylkynurenine <=> Formylanthranilate. L-Formylkynurenine + H2O <=> Formylanthranilate + L-Alanine (R03936, EC 3.7.1.3). Catalysed by kynureninase: kynU.
* Anthranilate <=> L-Kynurenine. L-Kynurenine + H2O <=> Anthranilate + L-Alanine (R00987, EC 3.7.1.3). Catalysed by kynureninase: kynU.
* 3-Hydroxyanthranilate <=> Cinnavalininate. 2 3-Hydroxyanthranilate + 4 Oxygen <=> Cinnavalininate + 2 Superoxide + 2 Hydrogen peroxide + 2 H+ (R02670, EC 1.11.1.21). Catalysed by catalase-peroxidase: katG.
* Nicotinate D-ribonucleotide <=> Nicotinate. Nicotinate D-ribonucleotide + Diphosphate + ADP + Orthophosphate <=> Nicotinate + 5-Phospho-alpha-D-ribose 1-diphosphate + ATP + H2O + H+ (R01724, EC 6.3.4.21). Catalysed by nicotinate phosphoribosyltransferase: pncB (ABM428_01135).
* Nicotinate <=> Nicotinamide. Nicotinamide + H2O <=> Nicotinate + Ammonia (R01268, EC 3.5.1.19). Catalysed by nicotinamidase/pyrazinamidase: pncA (ABM428_01145).
* Nicotinate D-ribonucleotide <=> Deamino-NAD+. Deamino-NAD+ + H2O <=> AMP + Nicotinate D-ribonucleotide (R03004, EC 3.6.1.22, 3.6.1.9). Catalysed by NAD+ diphosphatase: nudC (ABM428_14180); nucleoside triphosphate diphosphatase: mazG.
* Nicotinate D-ribonucleotide <=> Nicotinate D-ribonucleoside. Nicotinate D-ribonucleotide + H2O <=> Nicotinate D-ribonucleoside + Orthophosphate (R03346, EC 3.1.3.5). Catalysed by 5'/3'-nucleotidase: surE.
* Nicotinate D-ribonucleoside <=> Nicotinate. Nicotinate D-ribonucleoside + Orthophosphate <=> Nicotinate + alpha-D-Ribose 1-phosphate + H+ (R02295, EC 2.4.2.1). Catalysed by purine-nucleoside phosphorylase: deoD.
* dGDP <=> dGTP. dGTP + Pyruvate <=> dGDP + Phosphoenolpyruvate (R01858, EC 2.7.1.40). Catalysed by pyruvate kinase: pyk.
* dGDP <=> dGMP. ATP + dGMP <=> ADP + dGDP (R02090, EC 2.7.4.8). Catalysed by guanylate kinase: gmk.
* L-Alanine <=> Pyruvate. L-Alanine + NAD+ + H2O <=> Pyruvate + Ammonia + NADH + H+ (R00396, EC 1.4.1.1). Catalysed by alanine dehydrogenase: ald (ABM428_03240).
* L-Alanine <=> D-Alanine (R00401, EC 5.1.1.1). Catalysed by alanine racemase: alr (ABM428_10675).
* Formate <=> CO2. Formate + NAD+ <=> H+ + CO2 + NADH (R00519, EC 1.17.1.9). Catalysed by formate dehydrogenase iron-sulfur subunit: fdh3B (ABM428_00540).
* 4-Guanidinobutanamide <=> 4-Guanidinobutanoate. 4-Guanidinobutanamide + H2O <=> 4-Guanidinobutanoate + Ammonia (R03180, EC 3.5.1.4). Catalysed by amidase: ABM428_08800.
* L-Arginine <=> 5-Guanidino-2-oxopentanoate. L-Arginine + Pyruvate <=> 5-Guanidino-2-oxopentanoate + L-Alanine (R08197, EC 2.6.1.84). Catalysed by arginine:pyruvate transaminase: ABM428_10425.
* Indole <=> L-Tryptophan. L-Serine + Indole <=> L-Tryptophan + H2O (R00674, EC 4.2.1.20). Catalysed by tryptophan synthase alpha chain: trpA.
* Pyridoxal phosphate <=> Pyridoxamine phosphate. Pyridoxamine phosphate + H2O + Oxygen <=> Pyridoxal phosphate + Ammonia + Hydrogen peroxide (R00277, EC 1.4.3.5). Catalysed by pyridoxamine 5'-phosphate oxidase: pdxH.
* Thymidine <=> dTMP. ATP + Thymidine <=> ADP + dTMP (R01567, EC 2.7.1.21). Catalysed by thymidine kinase: ABM428_12700.
* dTTP <=> dTMP. dTTP + H2O <=> dTMP + Diphosphate (R11323, EC 3.6.1.9). Catalysed by nucleoside triphosphate diphosphatase: mazG.
* Thymidine <=> dTMP. dTMP + H2O <=> Thymidine + Orthophosphate (R01569, EC 3.1.3.5). Catalysed by 5'/3'-nucleotidase: surE.
* 3-Oxopimeloyl-CoA <=> Glutaryl-CoA. 3-Oxopimeloyl-CoA + CoA <=> Glutaryl-CoA + Acetyl-CoA (R05586, EC 2.3.1.16). Catalysed by acetyl-CoA acyltransferase: ABM428_16645.
* Urea <=> HCO3-. Urea + 2 H2O <=> HCO3- + 2 Ammonia (R13420, EC 3.5.1.5). Catalysed by urease subunit alpha: ureC (ABM428_03065).
* 4a-Hydroxytetrahydrobiopterin <=> Dihydrobiopterin. 4a-Hydroxytetrahydrobiopterin <=> Dihydrobiopterin + H2O (R04734, EC 4.2.1.96). Catalysed by 4a-hydroxytetrahydrobiopterin dehydratase: ABM428_02890.
* Reduced FMN <=> Dimethylbenzimidazole. Reduced FMN + Oxygen <=> Dimethylbenzimidazole + D-Erythrose 4-phosphate + H2O (R09083, EC 1.13.11.79). Catalysed by 5,6-dimethylbenzimidazole synthase: bluB (ABM428_05030).
* S-(Hydroxymethyl)glutathione <=> S-Formylglutathione. S-(Hydroxymethyl)glutathione + NAD+ <=> S-Formylglutathione + NADH + H+ (R06983, EC 1.1.1.284). Catalysed by S-(hydroxymethyl)glutathione dehydrogenase / alcohol dehydrogenase: ABM428_06160.
* S-Formylglutathione <=> Formate. S-Formylglutathione + H2O <=> Formate + Glutathione (R00527, EC 3.1.2.12). Catalysed by S-formylglutathione hydrolase: fghA (ABM428_00930).
* Molybdoenzyme molybdenum cofactor <=> Guanylyl molybdenum cofactor. Molybdoenzyme molybdenum cofactor + GTP <=> Guanylyl molybdenum cofactor + Diphosphate (R11581, EC 2.7.7.77). Catalysed by molybdenum cofactor guanylyltransferase: mobA (ABM428_13065).
* 4-Aminobutyraldehyde <=> 4-Aminobutanoate. 4-Aminobutyraldehyde + NADP+ + H2O <=> 4-Aminobutanoate + NADPH + H+ (R01986, EC 1.2.1.3). Catalysed by aldehyde dehydrogenase (NAD+): ABM428_15890.
* 4-Aminobutyraldehyde <=> 4-Aminobutanoate. 4-Aminobutyraldehyde + NAD+ + H2O <=> 4-Aminobutanoate + NADH + H+ (R02549, EC 1.2.1.3). Catalysed by aldehyde dehydrogenase (NAD+): ABM428_15890.
* Carboxyspermidine <=> Spermidine. Carboxyspermidine <=> Spermidine + CO2 (R09081, EC 4.1.1.96). Catalysed by carboxynorspermidine decarboxylase: nspC.
* 3,4-Dihydroxymandelaldehyde <=> 3,4-Dihydroxyphenylethyleneglycol. 3,4-Dihydroxyphenylethyleneglycol + NAD+ <=> 3,4-Dihydroxymandelaldehyde + NADH + H+ (R04880, EC 1.1.1.1). Catalysed by S-(hydroxymethyl)glutathione dehydrogenase / alcohol dehydrogenase: ABM428_06160.
* N-Methylhydantoin <=> N-Carbamoylsarcosine. ATP + N-Methylhydantoin + 2 H2O <=> ADP + Orthophosphate + N-Carbamoylsarcosine (R03187, EC 3.5.2.14). Catalysed by N-methylhydantoinase B: ABM428_15670.
* L-Glutamate 5-semialdehyde <=> L-Glutamate. L-Glutamate 5-semialdehyde + NAD+ + H2O <=> L-Glutamate + NADH + H+ (R00245, EC 1.2.1.88). Catalysed by RHH-type transcriptional regulator, proline utilization regulon repressor / proline dehydrogenase / delta 1-pyrroline-5-carboxylate dehydrogenase: putA.
* 3'-Phosphoadenylyl sulfate <=> Adenylyl sulfate. 3'-Phosphoadenylyl sulfate + H2O <=> Adenylyl sulfate + Orthophosphate (R00508, EC 3.1.3.7). Catalysed by 3'(2'), 5'-bisphosphate nucleotidase: cysQ (ABM428_01395).
* sn-Glycerol 3-phosphate <=> Glycerol. ATP + Glycerol <=> ADP + sn-Glycerol 3-phosphate (R00847, EC 2.7.1.30). Catalysed by glycerol kinase: glpK (ABM428_07195).
* sn-Glycerol 3-phosphate <=> Glycerone phosphate. sn-Glycerol 3-phosphate + FAD <=> Glycerone phosphate + FADH2 (R00848, EC 1.1.5.3). Catalysed by glycerol-3-phosphate dehydrogenase: glpD (ABM428_07160).
* sn-Glycerol 3-phosphate <=> 1-Acyl-sn-glycerol 3-phosphate. Acyl phosphate + sn-Glycerol 3-phosphate <=> 1-Acyl-sn-glycerol 3-phosphate + Orthophosphate (R12241, EC 2.3.1.275). Catalysed by acyl phosphate:glycerol-3-phosphate acyltransferase: plsY (ABM428_13175).
* N-Acetyl-D-glucosamine 6-phosphate <=> D-Glucosamine 6-phosphate. N-Acetyl-D-glucosamine 6-phosphate + H2O <=> D-Glucosamine 6-phosphate + Acetate (R02059, EC 3.5.1.25). Catalysed by N-acetylglucosamine-6-phosphate deacetylase: nagA (ABM428_03810).
* CDP-diacylglycerol <=> Phosphatidylglycerophosphate. CDP-diacylglycerol + sn-Glycerol 3-phosphate <=> CMP + Phosphatidylglycerophosphate (R01801, EC 2.7.8.5). Catalysed by CDP-diacylglycerol---glycerol-3-phosphate 3-phosphatidyltransferase: pgsA (ABM428_13225).
* D-Glucose 6-phosphate <=> D-Fructose 6-phosphate (R00771, EC 5.3.1.9). Catalysed by glucose-6-phosphate isomerase: pgi.
* Glutathione <=> Cys-Gly. Glutathione + H2O <=> Cys-Gly + L-Glutamate (R00494, EC 3.4.19.13). Catalysed by gamma-glutamyltranspeptidase / glutathione hydrolase: ABM428_00625, ggt (ABM428_05640).
* Cys-Gly <=> Glycine + L-Cysteine. Cys-Gly + H2O <=> L-Cysteine + Glycine (R00899, EC 3.4.11.2). Catalysed by aminopeptidase N: pepN (ABM428_11120).
* Glutathione <=> (5-L-Glutamyl)-L-amino acid. Glutathione + L-Amino acid <=> Cys-Gly + (5-L-Glutamyl)-L-amino acid (R01262, EC 2.3.2.2). Catalysed by gamma-glutamyltranspeptidase / glutathione hydrolase: ABM428_00625, ggt.
* R-S-Glutathione <=> R-S-Cysteinylglycine. R-S-Glutathione + H2O <=> R-S-Cysteinylglycine + L-Glutamate (R03916, EC 2.3.2.2). Catalysed by gamma-glutamyltranspeptidase / glutathione hydrolase: ABM428_00625, ggt.
* R-S-Cysteinylglycine <=> S-Substituted L-cysteine. R-S-Cysteinylglycine + H2O <=> S-Substituted L-cysteine + Glycine (R04951, EC 3.4.11.2). Catalysed by aminopeptidase N: pepN.
* Peptide <=> L-Proline. Peptide + H2O <=> L-Proline + Peptide (R00135, EC 3.4.11.5). Catalysed by proline iminopeptidase: pip (ABM428_02100).
* 4-Hydroxy-2-oxoglutarate <=> Glyoxylate. 4-Hydroxy-2-oxoglutarate <=> Pyruvate + Glyoxylate (R00470, EC 4.1.3.42). Catalysed by 2-dehydro-3-deoxyphosphogluconate aldolase / (4S)-4-hydroxy-2-oxoglutarate aldolase: eda.
* L-Asparagine <=> L-Aspartate. L-Asparagine + H2O <=> L-Aspartate + Ammonia (R00485, EC 3.5.1.1). Catalysed by L-asparaginase: ABM428_05935.
* L-Asparagine <=> L-Aspartate. ATP + L-Aspartate + L-Glutamine + H2O <=> AMP + Diphosphate + L-Asparagine + L-Glutamate (R00578, EC 6.3.5.4). Catalysed by asparagine synthase (glutamine-hydrolysing): asnB (ABM428_17450).
* ITP <=> IMP. ITP + H2O <=> IMP + Diphosphate (R00720, EC 3.6.1.66). Catalysed by XTP/dITP diphosphohydrolase: rdgB; nucleoside triphosphate diphosphatase: mazG.
* ITP <=> IDP. ATP + IDP <=> ADP + ITP (R00722, EC 2.7.4.6). Catalysed by nucleoside-diphosphate kinase: ndk.
* Ethanol <=> Acetaldehyde. Ethanol + NAD+ <=> Acetaldehyde + NADH + H+ (R00754, EC 1.1.1.1). Catalysed by S-(hydroxymethyl)glutathione dehydrogenase / alcohol dehydrogenase: ABM428_06160.
* Mannitol <=> D-Fructose. Mannitol + NAD+ <=> D-Fructose + NADH + H+ (R00868, EC 1.1.1.67). Catalysed by mannitol 2-dehydrogenase: ABM428_08965.
* D-Xylose <=> D-Xylulose (R01432, EC 5.3.1.5). Catalysed by xylose isomerase: xylA.
* Cob(I)alamin <=> Cobamide coenzyme. ATP + Cob(I)alamin <=> Triphosphate + Cobamide coenzyme (R01492, EC 2.5.1.17). Catalysed by cob(I)alamin adenosyltransferase: cobO.
* Deoxycytidine <=> dCMP. dCMP + H2O <=> Deoxycytidine + Orthophosphate (R01664, EC 3.1.3.5). Catalysed by 5'/3'-nucleotidase: surE.
* Pyridoxal <=> Pyridoxamine. Pyridoxamine + H2O + Oxygen <=> Pyridoxal + Ammonia + Hydrogen peroxide (R01710, EC 1.4.3.5). Catalysed by pyridoxamine 5'-phosphate oxidase: pdxH.
* Pyridoxal <=> Pyridoxine. Pyridoxine + Oxygen <=> Pyridoxal + Hydrogen peroxide (R01711, EC 1.4.3.5). Catalysed by pyridoxamine 5'-phosphate oxidase: pdxH.
* (R)-S-Lactoylglutathione <=> (R)-Lactate. (R)-S-Lactoylglutathione + H2O <=> Glutathione + (R)-Lactate (R01736, EC 3.1.2.6). Catalysed by hydroxyacylglutathione hydrolase: gloB (ABM428_12920).
* O-Acetyl-L-homoserine <=> L-Homoserine. Acetyl-CoA + L-Homoserine <=> CoA + O-Acetyl-L-homoserine (R01776, EC 2.3.1.31). Catalysed by homoserine O-succinyltransferase/O-acetyltransferase: metA.
* Imidazole-4-acetaldehyde <=> Imidazole-4-acetate. Imidazole-4-acetaldehyde + NAD+ + H2O <=> Imidazole-4-acetate + NADH + H+ (R04065, EC 1.2.1.3). Catalysed by aldehyde dehydrogenase (NAD+): ABM428_15890.
* Nicotinamide-beta-riboside <=> Nicotinamide. Nicotinamide-beta-riboside + Orthophosphate <=> Nicotinamide + alpha-D-Ribose 1-phosphate (R02294, EC 2.4.2.1). Catalysed by purine-nucleoside phosphorylase: deoD.
* Nicotinamide-beta-riboside <=> Nicotinamide D-ribonucleotide. Nicotinamide D-ribonucleotide + H2O <=> Nicotinamide-beta-riboside + Orthophosphate (R02323, EC 3.1.3.5). Catalysed by 5'/3'-nucleotidase: surE.
* Nicotinamide D-ribonucleotide <=> NAD+. NAD+ + H2O <=> AMP + Nicotinamide D-ribonucleotide (R00103, EC 3.6.1.22, 3.6.1.9). Catalysed by NAD+ diphosphatase: nudC; nucleoside triphosphate diphosphatase: mazG.
* Deoxyuridine <=> dUMP. ATP + Deoxyuridine <=> ADP + dUMP (R02099, EC 2.7.1.21). Catalysed by thymidine kinase: ABM428_12700.
* Deoxyuridine <=> dUMP. dUMP + H2O <=> Deoxyuridine + Orthophosphate (R02102, EC 3.1.3.5). Catalysed by 5'/3'-nucleotidase: surE.
* Deoxyuridine <=> Uracil. Deoxyuridine + Orthophosphate <=> Uracil + 2-Deoxy-D-ribose 1-phosphate (R02484, EC 2.4.2.1). Catalysed by purine-nucleoside phosphorylase: deoD.
* (R)-S-Lactoylglutathione <=> Methylglyoxal. (R)-S-Lactoylglutathione <=> Glutathione + Methylglyoxal (R02530, EC 4.4.1.5). Catalysed by lactoylglutathione lyase: ABM428_06680.
* beta-D-Fructose 6-phosphate <=> alpha-D-Glucose 6-phosphate. alpha-D-Glucose 6-phosphate <=> beta-D-Fructose 6-phosphate (R02740, EC 5.3.1.9). Catalysed by glucose-6-phosphate isomerase: pgi.
* 2-Deoxy-D-ribose 5-phosphate <=> D-Glyceraldehyde 3-phosphate. 2-Deoxy-D-ribose 5-phosphate <=> D-Glyceraldehyde 3-phosphate + Acetaldehyde (R01066, EC 4.1.2.4). Catalysed by deoxyribose-phosphate aldolase: deoC (ABM428_00375).
* (3R)-3-Hydroxyacyl-[acyl-carrier protein] <=> trans-2,3-Dehydroacyl-[acyl-carrier protein]. (3R)-3-Hydroxyacyl-[acyl-carrier protein] <=> trans-2,3-Dehydroacyl-[acyl-carrier protein] + H2O (R10208, EC 4.2.1.59). Catalysed by 3-hydroxyacyl-[acyl-carrier protein] dehydratase / trans-2-decenoyl-[acyl-carrier protein] isomerase: fabA; 3-hydroxyacyl-[acyl-carrier-protein] dehydratase: fabZ.
* UDP-N-acetylmuramoyl-L-alanine <=> UDP-N-acetylmuramoyl-L-alanyl-D-glutamate. ATP + UDP-N-acetylmuramoyl-L-alanine + D-Glutamate <=> ADP + Orthophosphate + UDP-N-acetylmuramoyl-L-alanyl-D-glutamate (R02783, EC 6.3.2.9). Catalysed by UDP-N-acetylmuramoylalanine--D-glutamate ligase: murD (ABM428_11315).
* UDP-N-acetylmuramoyl-L-alanyl-gamma-D-glutamyl-L-lysine <=> UDPMurNAc(oyl-L-Ala-D-gamma-Glu-L-Lys-D-Ala-D-Ala). ATP + UDP-N-acetylmuramoyl-L-alanyl-gamma-D-glutamyl-L-lysine + D-Alanyl-D-alanine <=> ADP + Orthophosphate + UDPMurNAc(oyl-L-Ala-D-gamma-Glu-L-Lys-D-Ala-D-Ala) (R04573, EC 6.3.2.10). Catalysed by UDP-N-acetylmuramoyl-tripeptide--D-alanyl-D-alanine ligase: murF.
* UDPMurNAc(oyl-L-Ala-D-gamma-Glu-L-Lys-D-Ala-D-Ala) <=> MurAc(oyl-L-Ala-D-gamma-Glu-L-Lys-D-Ala-D-Ala)-diphospho-undecaprenol. UDPMurNAc(oyl-L-Ala-D-gamma-Glu-L-Lys-D-Ala-D-Ala) + di-trans,poly-cis-Undecaprenyl phosphate <=> UMP + MurAc(oyl-L-Ala-D-gamma-Glu-L-Lys-D-Ala-D-Ala)-diphospho-undecaprenol (R05629, EC 2.7.8.13). Catalysed by phospho-N-acetylmuramoyl-pentapeptide-transferase: mraY.
* XTP <=> Xanthosine 5'-phosphate. XTP + H2O <=> Xanthosine 5'-phosphate + Diphosphate (R02720, EC 3.6.1.66). Catalysed by XTP/dITP diphosphohydrolase: rdgB.
* UDP-N-acetylmuramoyl-L-alanine <=> UDP-N-acetylmuramate. ATP + UDP-N-acetylmuramate + L-Alanine <=> ADP + Orthophosphate + UDP-N-acetylmuramoyl-L-alanine (R03193, EC 6.3.2.8). Catalysed by UDP-N-acetylmuramate--alanine ligase: murC (ABM428_11250).
* 4-Trimethylammoniobutanal <=> 4-Trimethylammoniobutanoate. 4-Trimethylammoniobutanal + NAD+ + H2O <=> 4-Trimethylammoniobutanoate + NADH + H+ (R03283, EC 1.2.1.3). Catalysed by aldehyde dehydrogenase (NAD+): ABM428_15890.
* 2-Carboxy-2,5-dihydro-5-oxofuran-2-acetate <=> 3-Carboxy-cis,cis-muconate (R03307, EC 5.5.1.2). Catalysed by 3-carboxy-cis,cis-muconate cycloisomerase: ABM428_12485.
* 3-Carboxy-cis,cis-muconate <=> 3,4-Dihydroxybenzoate. 3,4-Dihydroxybenzoate + Oxygen <=> 3-Carboxy-cis,cis-muconate (R01631, EC 1.13.11.3). Catalysed by protocatechuate 3,4-dioxygenase, alpha subunit: pcaG (ABM428_06145); protocatechuate 3,4-dioxygenase, beta subunit: pcaH (ABM428_06150).
* 3'-AMP <=> Adenosine. 3'-AMP + H2O <=> Adenosine + Orthophosphate (R01562, EC 3.1.3.6). Catalysed by 5'/3'-nucleotidase: surE.
* 3'-UMP <=> Uridine. 3'-UMP + H2O <=> Uridine + Orthophosphate (R01877, EC 3.1.3.6). Catalysed by 5'/3'-nucleotidase: surE.
* Carbamate <=> Carbamoyl phosphate. ATP + Carbamate <=> ADP + Carbamoyl phosphate (R01395, EC 6.3.5.5). Catalysed by carbamoyl-phosphate synthase large subunit: carB; carbamoyl-phosphate synthase small subunit: carA.
* Selenophosphoric acid <=> L-Selenocysteinyl-tRNA(Sec). L-Seryl-tRNA(Sec) + Selenophosphoric acid <=> L-Selenocysteinyl-tRNA(Sec) + Orthophosphate (R08219, EC 2.9.1.1). Catalysed by L-seryl-tRNA(Ser) seleniumtransferase: selA (ABM428_03785).
* Glutaminyl-tRNA <=> L-Glutamyl-tRNA(Gln). Glutaminyl-tRNA + L-Glutamate + Orthophosphate + ADP <=> L-Glutamyl-tRNA(Gln) + L-Glutamine + ATP + H2O (R03905, EC 6.3.5.7). Catalysed by aspartyl-tRNA(Asn)/glutamyl-tRNA(Gln) amidotransferase subunit B: gatB (ABM428_11140); aspartyl-tRNA(Asn)/glutamyl-tRNA(Gln) amidotransferase subunit C: gatC (ABM428_06330).
* 3'-CMP <=> Cytidine. 3'-CMP + H2O <=> Cytidine + Orthophosphate (R02370, EC 3.1.3.6). Catalysed by 5'/3'-nucleotidase: surE.
* Phenylpropanoate <=> cis-3-(Carboxy-ethyl)-3,5-cyclo-hexadiene-1,2-diol. Phenylpropanoate + Oxygen + NADH + H+ <=> cis-3-(Carboxy-ethyl)-3,5-cyclo-hexadiene-1,2-diol + NAD+ (R06782, EC 1.14.12.19). Catalysed by 3-phenylpropionate/trans-cinnamate dioxygenase ferredoxin reductase component: ABM428_02900.
* 5-Hydroxyindoleacetaldehyde <=> 5-Hydroxyindoleacetate. 5-Hydroxyindoleacetaldehyde + NAD+ + H2O <=> 5-Hydroxyindoleacetate + H+ + NADH (R04903, EC 1.2.1.3). Catalysed by aldehyde dehydrogenase (NAD+): ABM428_15890.
* L-Selenomethionine <=> Selenomethionyl-tRNA(Met). ATP + L-Selenomethionine + tRNA(Met) <=> AMP + Diphosphate + Selenomethionyl-tRNA(Met) (R04773, EC 6.1.1.10). Catalysed by methionyl-tRNA synthetase: metG (ABM428_12065).
* Guanosine 3'-phosphate <=> Guanosine. Guanosine 3'-phosphate + H2O <=> Guanosine + Orthophosphate (R02148, EC 3.1.3.6). Catalysed by 5'/3'-nucleotidase: surE.
* trans-3-Chloroacrylic acid <=> trans-3-Chloroallyl aldehyde. trans-3-Chloroallyl aldehyde + H2O <=> trans-3-Chloroacrylic acid + 2 H+ (R05237, EC 1.2.1.3). Catalysed by aldehyde dehydrogenase (NAD+): ABM428_15890.
* trans-3-Chloroallyl aldehyde <=> trans-3-Chloro-2-propene-1-ol. trans-3-Chloro-2-propene-1-ol + NAD+ <=> trans-3-Chloroallyl aldehyde + NADH + H+ (R05233, EC 1.1.1.1). Catalysed by S-(hydroxymethyl)glutathione dehydrogenase / alcohol dehydrogenase: ABM428_06160.
* cis-3-Chloroacrylic acid <=> cis-3-Chloroallyl aldehyde. cis-3-Chloroallyl aldehyde + H2O <=> cis-3-Chloroacrylic acid + 2 H+ (R05238, EC 1.2.1.3). Catalysed by aldehyde dehydrogenase (NAD+): ABM428_15890.
* cis-3-Chloroallyl aldehyde <=> cis-3-Chloro-2-propene-1-ol. cis-3-Chloro-2-propene-1-ol + NAD+ <=> cis-3-Chloroallyl aldehyde + NADH + H+ (R05234, EC 1.1.1.1). Catalysed by S-(hydroxymethyl)glutathione dehydrogenase / alcohol dehydrogenase: ABM428_06160.
* Chloroacetic acid <=> Chloroacetaldehyde. Chloroacetaldehyde + NAD+ + H2O <=> Chloroacetic acid + NADH + H+ (R05286, EC 1.2.1.3). Catalysed by aldehyde dehydrogenase (NAD+): ABM428_15890.
* Cobalt-precorrin 3 <=> Cobalt-precorrin 4. Cobalt-precorrin 3 + S-Adenosyl-L-methionine <=> Cobalt-precorrin 4 + S-Adenosyl-L-homocysteine (R05809, EC 2.1.1.131). Catalysed by precorrin-3B C17-methyltransferase / cobalt-factor III methyltransferase: cobJ.
* gamma-L-Glutamyl-L-2-aminobutyrate <=> Ophthalmate. ATP + gamma-L-Glutamyl-L-2-aminobutyrate + Glycine <=> ADP + Orthophosphate + Ophthalmate (R10994, EC 6.3.2.3). Catalysed by glutathione synthase: gshB.
* Acyl-[acyl-carrier protein] <=> Acyl phosphate. Acyl-[acyl-carrier protein] + Orthophosphate <=> Acyl phosphate + Acyl-carrier protein (R12240, EC 2.3.1.274). Catalysed by phosphate acyltransferase: plsX (ABM428_10300).
* Acyl-[acyl-carrier protein] + Malonyl-[acyl-carrier protein] <=> 3-Oxoacyl-[acyl-carrier protein] + CO2 + Acyl-carrier protein (R02768, EC 2.3.1.179, 2.3.1.41). Catalysed by 3-oxoacyl-[acyl-carrier-protein] synthase I: fabB; 3-oxoacyl-[acyl-carrier-protein] synthase II: fabF.

## Other genes on the map
* ccoN (ABM428_16525): cytochrome c oxidase cbb3-type subunit I [K00404; EC 7.1.1.9]
* ccoO (ABM428_16520): cytochrome c oxidase cbb3-type subunit II [K00405]
* ccoP (ABM428_16510): cytochrome c oxidase cbb3-type subunit III [K00406]
* petA (ABM428_02500): ubiquinol-cytochrome c reductase iron-sulfur subunit [K00411; EC 7.1.1.8]
* petB (ABM428_02505): ubiquinol-cytochrome c reductase cytochrome b subunit [K00412]
* ABM428_13980: F0F1 ATP synthase subunit A [K02108]
* ABM428_13975: F0F1 ATP synthase subunit C [K02110]
* atpA (ABM428_12905): F-type H+/Na+-transporting ATPase subunit alpha [K02111; EC 7.1.2.2, 7.2.2.1]
* atpD (ABM428_12895): F-type H+/Na+-transporting ATPase subunit beta [K02112; EC 7.1.2.2, 7.2.2.1]
* ABM428_12910: F0F1 ATP synthase subunit delta [K02113]
* ABM428_12890: F0F1 ATP synthase subunit epsilon [K02114]
* ctaD (ABM428_11675): cytochrome c oxidase subunit I [K02274; EC 7.1.1.9]
* coxB (ABM428_04470): cytochrome c oxidase subunit II [K02275; EC 7.1.1.9]
* coxB (ABM428_15205): cytochrome c oxidase subunit II [K02275; EC 7.1.1.9]
* mtgA (ABM428_02360): peptidoglycan glycosyltransferase [K03814; EC 2.4.99.28]
* mrdA (ABM428_03520): penicillin-binding protein 2 [K05515; EC 3.4.16.4]
* ctaD (ABM428_15200): cytochrome c oxidase subunit I+III [K15408; EC 7.1.1.9]

## Modules complete in this genome
* Valine/isoleucine biosynthesis, pyruvate => valine / 2-oxobutanoate => isoleucine (M00019)
* Cysteine biosynthesis, serine => cysteine (M00021)
* Shikimate pathway, phosphoenolpyruvate + erythrose-4P => chorismate (M00022)
* Tryptophan biosynthesis, chorismate => tryptophan (M00023)
* Ornithine biosynthesis, glutamate => ornithine (M00028)
* Pyrimidine degradation, uracil => beta-alanine, thymine => 3-aminoisobutanoate (M00046)
* De novo purine biosynthesis, PRPP + glutamine => IMP (M00048)
* Adenine ribonucleotide biosynthesis, IMP => ADP,ATP (M00049)
* Guanine ribonucleotide biosynthesis, IMP => GDP,GTP (M00050)
* Pyrimidine ribonucleotide biosynthesis, UMP => UDP/UTP,CDP/CTP (M00052)
* Cytochrome c oxidase, cbb3-type (M00156)
* Polyamine biosynthesis, arginine => ornithine => putrescine (M00134)
* NADH:quinone oxidoreductase, prokaryotes (M00144)
* Succinate dehydrogenase, prokaryotes (M00149)
* Citrate cycle, first carbon oxidation, oxaloacetate => 2-oxoglutarate (M00010)
* Citrate cycle, second carbon oxidation, 2-oxoglutarate => oxaloacetate (M00011)
* Glycolysis, core module involving three-carbon compounds (M00002)
* Gluconeogenesis, oxaloacetate => fructose-6P (M00003)
* Pentose phosphate pathway (Pentose phosphate cycle) (M00004)
* Pentose phosphate pathway, oxidative phase, glucose-6P => ribulose-5P (M00006)
* Pentose phosphate pathway, non-oxidative phase, fructose-6P => ribose-5P (M00007)
* Entner-Doudoroff pathway, glucose-6P => glyceraldehyde-3P + pyruvate (M00008)
* Proline biosynthesis, glutamate => proline (M00015)
* Lysine biosynthesis, succinyl-DAP pathway, aspartate => lysine (M00016)
* Coenzyme A biosynthesis, pantothenate => CoA (M00120)
* Ethylmalonyl pathway (M00373)
* C5 isoprenoid biosynthesis, non-mevalonate pathway (M00096)
* Cytochrome bc1 complex respiratory unit (M00151)
* Cytochrome c oxidase, prokaryotes (M00155)
* Galactonate degradation, De Ley-Doudoroff pathway, galactonate => glycerate-3P (M00552)
* Betaine biosynthesis, choline => betaine (M00555)
* Glycine cleavage system (M00621)
* Assimilatory nitrate reduction, nitrate => ammonia (M00531)
* Sulfur oxidation, SOX system, thiosulfate => sulfate (M00595)
* Isoleucine biosynthesis, threonine => 2-oxobutanoate => isoleucine (M00570)
* F-type ATPase, prokaryotes and chloroplasts (M00157)
* Leucine biosynthesis, 2-oxoisovalerate => 2-oxoisocaproate (M00432)
* Fatty acid biosynthesis, elongation (M00083)
* beta-Oxidation (M00087)
* Phosphatidylethanolamine (PE) biosynthesis, PA => PS => PE (M00093)
* CAM (Crassulacean acid metabolism), light (M00169)
* dTDP-L-Rha biosynthesis, Glc-1P => dTDP-L-Rha (M00793)
* Lipoic acid biosynthesis, plants and bacteria, octanoyl-ACP => dihydrolipoyl-E2/H (M00881)
* Proline degradation, proline => glutamate (M00970)
* UDP-GlcNAc biosynthesis, prokaryotes, Fru-6P => UDP-GlcNAc (M00909)
* UDP-MurNAc biosynthesis, Fru-6P => UDP-MurNAc (M00995)
* PreQ1 biosynthesis, GTP => 7-Aminomethyl-7-deazaguanine (M00988)
